One subsystem of workspaceWorkingMsiModel25Aug (franciscozorrilla/Chalmers-iGEM2018), a genome-scale metabolic model of an organism or community that the file does not name: 6 reactions.

1. HMR_3975, EC 3.6.1.1
   m02040c + m02759c -> 2 m02751c

2. HMR_6916, EC 3.6.1.3, 3.6.1.5, 3.6.3.1, 3.6.3.10, 3.6.3.14, 3.6.3.9, 3.6.4.3, 3.6.4.4, 3.6.4.6, 3.6.4.12, 3.6.4.13
   m01285c + m02751c -> m01371c + m02040c Closed in the default model.

3. HMR_6911, EC 1.5.5.1
   m01803c + m03103m <-> m01802c + m03102m

4. HMR_6918, EC 1.10.2.2
   2 m01824m + m03102m -> 2 m01826m + 2 m02039c + m03103m

5. HMR_6914, EC 1.9.3.1
   4 m01826m + 4 m02039c + m02630c -> 4 m01824m + 2 m02040c

6. HMR_6921, EC 1.6.5.3
   m02039c + m02553c + m03103m -> m02552c + m03102m

Subsystem: Oxidative phosphorylation